MGYG000316505.gff (ParkinsonLab/ChickenGIT_modeling): 4,5-dichlorocatechol degradation
Organism: an organism or community that the file does not name
3 reactions and 1 gene.

1. 3-oxoadipate:NAD+ oxidoreductase, EC 1.3.1.32
   H+ + NADH + Maleylacetate => NAD + 3-Oxoadipate  (cytosol)
   Genes: MGYG000316505_7_53212_51797
   KEGG R02988; MetaNetX MNXR107871

2. 3-oxoadipate:NADP+ oxidoreductase, EC 1.3.1.32
   H+ + NADPH + Maleylacetate => NADP + 3-Oxoadipate  (cytosol)
   Genes: MGYG000316505_7_53212_51797
   KEGG R02989; MetaNetX MNXR107872

3. maleylacetate reductase, EC 1.3.1.32
   H+ + NADH + 5-Methylmaleylacetate => NAD + 2-Methyl-3-oxoadipate  (cytosol)
   Genes: MGYG000316505_7_53212_51797